Cardiolipin Biosynthesis CL(i-12:0/i-21:0/i-12:0/i-15:0) (SMP0054088, PW054996)

Organism: Homo sapiens
Category: Disease

Description:
Cardiolipin (CL) is an important component of the inner mitochondrial membrane where it constitutes about 20% of the total lipid composition. It is essential for the optimal function of numerous enzymes that are involved in mitochondrial energy metabolism. (Wikipedia) Cardiolipin biosynthesis occurs mainly in the mitochondria, but there also exists an alternative synthesis route for CDP-diacylglycerol that takes place in the endoplasmic reticulum. This second route may supplement this pathway. All membrane-localized enzymes are coloured dark green in the image. First, dihydroxyacetone phosphate (or glycerone phosphate) from glycolysis is used by the cytosolic enzyme glycerol-3-phosphate dehydrogenase [NAD(+)] to synthesize sn-glycerol 3-phosphate. Second, the mitochondrial outer membrane enzyme glycerol-3-phosphate acyltransferase esterifies an acyl-group to the sn-1 position of sn-glycerol 3-phosphate to form 1-acyl-sn-glycerol 3-phosphate (lysophosphatidic acid or LPA). Third, the enzyme 1-acyl-sn-glycerol-3-phosphate acyltransferase converts LPA into phosphatidic acid (PA or 1,2-diacyl-sn-glycerol 3-phosphate) by esterifying an acyl-group to the sn-2 position of the glycerol backbone. PA is then transferred to the inner mitochondrial membrane to continue cardiolipin synthesis. Fourth, magnesium-dependent phosphatidate cytidylyltransferase catalyzes the conversion of PA into CDP-diacylglycerol. Fifth, CDP-diacylglycerol--glycerol-3-phosphate 3-phosphatidyltransferase synthesizes phosphatidylglycerophosphate (PGP). Sixth, phosphatidylglycerophosphatase and protein-tyrosine phosphatase dephosphorylates PGP to form phosphatidylglycerol (PG). Last, cardiolipin synthase catalyzes the synthesis of cardiolipin by transferring a phosphatidyl group from a second CDP-diacylglycerol to PG. It requires a divalent metal cation cofactor. Newly synthesized cardiolipins undergo remodeling, a process carried out by the enzyme tafazzin. A mutated tafazzin gene disrupts this post-synthetic remodeling and causes Barth syndrome (BTHS), an X-linked human disease (PMID: 16973164). BTHS patients seem to lack acyl specificity and consequently, many potential cardiolipin species can exist (PMID: 16226238).

Steps:
1. NADH + Dihydroxyacetone phosphate + Hydrogen Ion => NAD + Glycerol 3-phosphate; enzyme: Glycerol-3-phosphate dehydrogenase [NAD(+)], cytoplasmic (GPD1)
2. Isododecanoyl-CoA + Glycerol 3-phosphate => Coenzyme A + LPA(i-12:0/0:0); enzyme: Glycerol-3-phosphate acyltransferase 1, mitochondrial (GPAM)
3. LPA(i-12:0/0:0) + Isoheneicosanoyl-CoA => Coenzyme A + PA(i-12:0/i-21:0); enzyme: 1-acyl-sn-glycerol-3-phosphate acyltransferase epsilon (AGPAT5)
4. Cytidine triphosphate + PA(i-12:0/i-21:0) => CDP-DG(i-12:0/i-21:0) + Pyrophosphate; enzyme: Phosphatidate cytidylyltransferase 2 (CDS2); EC 2.7.7.41
5. CDP-DG(i-12:0/i-21:0) + Glycerol 3-phosphate => Cytidine monophosphate + PGP(i-12:0/i-21:0); enzyme: CDP-diacylglycerol--glycerol-3-phosphate 3-phosphatidyltransferase, mitochondrial (PGS1); EC 2.7.8.5
6. Water + PGP(i-12:0/i-21:0) => Phosphate + PG(i-12:0/i-21:0); enzyme: Phosphatidylglycerophosphatase and protein-tyrosine phosphatase 1 (PTPMT1)
7. PG(i-12:0/i-21:0) + CDP-DG(i-12:0/i-15:0) => Cytidine monophosphate + CL(i-12:0/i-21:0/i-12:0/i-15:0); enzyme: Cardiolipin synthase (CRLS1)

Linked pathways:
Glycolysis via Dihydroxyacetone phosphate

Proteins:
Phosphatidate cytidylyltransferase 2 (CDS2, O95674); Cardiolipin synthase (CRLS1, Q9UJA2); CDP-diacylglycerol--glycerol-3-phosphate 3-phosphatidyltransferase, mitochondrial (PGS1, Q32NB8); Glycerol-3-phosphate acyltransferase 1, mitochondrial (GPAM, Q9HCL2); Glycerol-3-phosphate dehydrogenase [NAD(+)], cytoplasmic (GPD1, P21695); Phosphatidylglycerophosphatase and protein-tyrosine phosphatase 1 (PTPMT1, Q8WUK0); 1-acyl-sn-glycerol-3-phosphate acyltransferase epsilon (AGPAT5, Q9NUQ2)

Metabolites:
CDP-DG(i-12:0/i-15:0); CDP-DG(i-12:0/i-21:0); CL(i-12:0/i-21:0/i-12:0/i-15:0); Coenzyme A; Cytidine monophosphate; Cytidine triphosphate; Dihydroxyacetone phosphate; Glycerol 3-phosphate; Hydrogen Ion; Isododecanoyl-CoA; Isoheneicosanoyl-CoA; LPA(i-12:0/0:0); NAD; NADH; PA(i-12:0/i-21:0); PG(i-12:0/i-21:0); PGP(i-12:0/i-21:0); Phosphate; Pyrophosphate; Water

References:
PMID 16678169, PMID 21173190, PMID 22409430, PMID 18238778, PMID 16460752, PMID 24549054, PMID 7772607, PMID 14702039, PMID 17974005